Pathway: Carbon metabolism - Brucella suis ZW046
KEGG pathway bsg01200
Organism: Brucella suis ZW046 (Prokaryotes > Bacteria > Alphaproteobacteria > Brucella)
The steps and any description are KEGG's general ones. This genome's genes are matched to them by orthology.
Class: Pathway map

Pentose phosphate pathway (Pentose phosphate cycle) (module M00004, complete in this genome)
1. beta-D-Glucose 6-phosphate => D-Glucono-1,5-lactone 6-phosphate. beta-D-Glucose 6-phosphate + NADP+ <=> D-Glucono-1,5-lactone 6-phosphate + NADPH + H+ (R02736, EC 1.1.1.363, 1.1.1.49). Catalysed by glucose-6-phosphate 1-dehydrogenase: IY72_14850. Alternatively: beta-D-Glucose 6-phosphate + NAD+ <=> D-Glucono-1,5-lactone 6-phosphate + NADH + H+ (R10907, EC 1.1.1.363). Catalysed by glucose-6-phosphate 1-dehydrogenase: IY72_14850.
2. D-Glucono-1,5-lactone 6-phosphate => 6-Phospho-D-gluconate. D-Glucono-1,5-lactone 6-phosphate + H2O <=> 6-Phospho-D-gluconate (R02035, EC 3.1.1.31). Catalysed by 6-phosphogluconolactonase: IY72_14855.
3. 6-Phospho-D-gluconate => D-Ribulose 5-phosphate. 6-Phospho-D-gluconate + NADP+ <=> D-Ribulose 5-phosphate + CO2 + NADPH + H+ (R01528, EC 1.1.1.44). Catalysed by 6-phosphogluconate dehydrogenase: IY72_11185. Alternatively: 6-Phospho-D-gluconate + NAD+ <=> D-Ribulose 5-phosphate + CO2 + NADH + H+ (R10221, EC 1.1.1.343). Catalysed by 6-phosphogluconate dehydrogenase: IY72_11185.
4. D-Ribulose 5-phosphate <=> D-Xylulose 5-phosphate (R01529, EC 5.1.3.1). Catalysed by ribulose-phosphate 3-epimerase: IY72_03970.
5. From the product of step 3: D-Ribulose 5-phosphate <=> D-Ribose 5-phosphate. D-Ribose 5-phosphate <=> D-Ribulose 5-phosphate (R01056, EC 5.3.1.6). Catalysed by ribose 5-phosphate isomerase A: IY72_04755.
6. D-Ribose 5-phosphate + D-Xylulose 5-phosphate <=> Sedoheptulose 7-phosphate + D-Glyceraldehyde 3-phosphate. Sedoheptulose 7-phosphate + D-Glyceraldehyde 3-phosphate <=> D-Ribose 5-phosphate + D-Xylulose 5-phosphate (R01641, EC 2.2.1.1). Catalysed by transketolase: IY72_08275.
7. Sedoheptulose 7-phosphate + D-Glyceraldehyde 3-phosphate <=> D-Erythrose 4-phosphate + D-Fructose 6-phosphate (R08575, EC 2.2.1.2). Catalysed by transaldolase: IY72_08610, IY72_14255.
8. D-Erythrose 4-phosphate + D-Xylulose 5-phosphate <=> D-Fructose 6-phosphate + D-Glyceraldehyde 3-phosphate. D-Fructose 6-phosphate + D-Glyceraldehyde 3-phosphate <=> D-Erythrose 4-phosphate + D-Xylulose 5-phosphate (R01067, EC 2.2.1.1). Catalysed by transketolase: IY72_08275.
9. D-Fructose 6-phosphate <=> alpha-D-Glucose 6-phosphate. alpha-D-Glucose 6-phosphate <=> D-Fructose 6-phosphate (R13199, EC 5.3.1.9). Catalysed by glucose-6-phosphate isomerase: IY72_01260.
10. alpha-D-Glucose 6-phosphate <=> beta-D-Glucose 6-phosphate (R02739, EC 5.3.1.9). Catalysed by glucose-6-phosphate isomerase: IY72_01260.

Citrate cycle (TCA cycle, Krebs cycle) (module M00009, complete in this genome)
1. Acetyl-CoA + Oxaloacetate <=> Citrate. Citrate + CoA <=> Acetyl-CoA + H2O + Oxaloacetate (R00351, EC 2.3.3.1). Catalysed by citrate synthase: gltA (IY72_05440).
2. Citrate => Isocitrate. Citrate <=> cis-Aconitate + H2O (R01325, EC 4.2.1.3). Catalysed by aconitate hydratase: IY72_00320. Then: Isocitrate <=> cis-Aconitate + H2O (R01900, EC 4.2.1.3). Catalysed by aconitate hydratase: IY72_00320. Alternatively: Citrate <=> Isocitrate (R01324, EC 4.2.1.3). Catalysed by aconitate hydratase: IY72_00320.
3. Isocitrate => 2-Oxoglutarate. Isocitrate + NADP+ <=> Oxalosuccinate + NADPH + H+ (R01899, EC 1.1.1.42). Catalysed by isocitrate dehydrogenase: IY72_05685. Then: Oxalosuccinate <=> 2-Oxoglutarate + CO2 (R00268, EC 1.1.1.42). Catalysed by isocitrate dehydrogenase: IY72_05685. Alternatively: Isocitrate + NADP+ <=> 2-Oxoglutarate + CO2 + NADPH + H+ (R00267, EC 1.1.1.42). Catalysed by isocitrate dehydrogenase: IY72_05685.
4. 2-Oxoglutarate + Enzyme N6-(lipoyl)lysine => [Dihydrolipoyllysine-residue succinyltransferase] S-succinyldihydrolipoyllysine. 2-Oxoglutarate + Thiamin diphosphate <=> 3-Carboxy-1-hydroxypropyl-ThPP + CO2 (R00621, EC 1.2.4.2). Catalysed by 2-oxoglutarate dehydrogenase E1 component: sucA (IY72_09180). Then: 3-Carboxy-1-hydroxypropyl-ThPP + Enzyme N6-(lipoyl)lysine <=> [Dihydrolipoyllysine-residue succinyltransferase] S-succinyldihydrolipoyllysine + Thiamin diphosphate (R03316, EC 1.2.4.2). Catalysed by 2-oxoglutarate dehydrogenase E1 component: sucA. Alternatively: 2-Oxoglutarate + Enzyme N6-(lipoyl)lysine <=> [Dihydrolipoyllysine-residue succinyltransferase] S-succinyldihydrolipoyllysine + CO2 (R01700, EC 1.2.4.2). Catalysed by 2-oxoglutarate dehydrogenase E1 component: sucA.
5. [Dihydrolipoyllysine-residue succinyltransferase] S-succinyldihydrolipoyllysine => Succinyl-CoA + Enzyme N6-(dihydrolipoyl)lysine. Succinyl-CoA + Enzyme N6-(dihydrolipoyl)lysine <=> CoA + [Dihydrolipoyllysine-residue succinyltransferase] S-succinyldihydrolipoyllysine (R02570, EC 2.3.1.61). Catalysed by 2-oxoglutarate dehydrogenase E2 component (dihydrolipoamide succinyltransferase): IY72_09175.
6. Enzyme N6-(dihydrolipoyl)lysine => Enzyme N6-(lipoyl)lysine. Enzyme N6-(dihydrolipoyl)lysine + NAD+ <=> Enzyme N6-(lipoyl)lysine + NADH + H+ (R07618, EC 1.8.1.4). Catalysed by dihydrolipoyl dehydrogenase: IY72_05340, IY72_09155, IY72_13225.
7. Succinyl-CoA <=> Succinate. ATP + Succinate + CoA <=> ADP + Orthophosphate + Succinyl-CoA (R00405, EC 6.2.1.5). Catalysed by succinyl-CoA synthetase alpha subunit: IY72_09185; succinyl-CoA synthetase beta subunit: sucC (IY72_09190). Alternatively: Succinyl-CoA + Acetate <=> Acetyl-CoA + Succinate (R10343, EC 2.8.3.18). Catalysed by succinyl-CoA:acetate CoA-transferase: IY72_04995.
8. Succinate <=> Fumarate. Quinone + Succinate <=> Hydroquinone + Fumarate (R02164, EC 1.3.5.1). Catalysed by succinate dehydrogenase flavoprotein subunit: IY72_09070; succinate dehydrogenase iron-sulfur subunit: IY72_09065; succinate dehydrogenase cytochrome b subunit: IY72_09080; succinate dehydrogenase membrane anchor subunit: IY72_09075.
9. Fumarate <=> (S)-Malate. (S)-Malate <=> Fumarate + H2O (R01082, EC 4.2.1.2). Catalysed by fumarate hydratase, class I: IY72_04505; fumarate hydratase, class II: fumC (IY72_09795), fumC (IY72_11575).
10. (S)-Malate <=> Oxaloacetate. (S)-Malate + NAD+ <=> Oxaloacetate + NADH + H+ (R00342, EC 1.1.1.37). Catalysed by malate dehydrogenase: IY72_09195.

Glycolysis, core module involving three-carbon compounds (module M00002, complete in this genome)
1. Glycerone phosphate <=> D-Glyceraldehyde 3-phosphate. D-Glyceraldehyde 3-phosphate <=> Glycerone phosphate (R01015, EC 5.3.1.1). Catalysed by triosephosphate isomerase (TIM): IY72_05395.
2. D-Glyceraldehyde 3-phosphate <=> 3-Phospho-D-glyceroyl phosphate. D-Glyceraldehyde 3-phosphate + Orthophosphate + NAD+ <=> 3-Phospho-D-glyceroyl phosphate + NADH + H+ (R01061, EC 1.2.1.12). Catalysed by glyceraldehyde 3-phosphate dehydrogenase (phosphorylating): gapA (IY72_08280).
3. 3-Phospho-D-glyceroyl phosphate <=> 3-Phospho-D-glycerate. ATP + 3-Phospho-D-glycerate <=> ADP + 3-Phospho-D-glyceroyl phosphate (R01512, EC 2.7.2.3). Catalysed by phosphoglycerate kinase: pgk (IY72_08285).
4. 3-Phospho-D-glycerate <=> 2-Phospho-D-glycerate. 2-Phospho-D-glycerate <=> 3-Phospho-D-glycerate (R01518, EC 5.4.2.11). Catalysed by 2,3-bisphosphoglycerate-dependent phosphoglycerate mutase: IY72_16190.
5. 2-Phospho-D-glycerate <=> Phosphoenolpyruvate. 2-Phospho-D-glycerate <=> Phosphoenolpyruvate + H2O (R00658, EC 4.2.1.11). Catalysed by enolase 1/2/3: eno (IY72_05370).
6. Phosphoenolpyruvate => Pyruvate. ATP + Pyruvate <=> ADP + Phosphoenolpyruvate (R00200, EC 2.7.1.40). Catalysed by pyruvate kinase: IY72_08370, IY72_14010.

Glycine cleavage system (module M00621, complete in this genome)
1. Glycine + Lipoylprotein <=> [Protein]-S8-aminomethyldihydrolipoyllysine + CO2 (R03425, EC 1.4.4.2). Catalysed by glycine cleavage system P protein (glycine dehydrogenase): IY72_14600.
2. [Protein]-S8-aminomethyldihydrolipoyllysine + Tetrahydrofolate <=> Dihydrolipoylprotein + 5,10-Methylenetetrahydrofolate + Ammonia (R04125, EC 2.1.2.10). Catalysed by glycine cleavage system T protein (aminomethyltransferase): IY72_14610.
3. Dihydrolipoylprotein => Lipoylprotein. Dihydrolipoylprotein + NAD+ <=> Lipoylprotein + NADH + H+ (R03815, EC 1.8.1.4). Catalysed by dihydrolipoyl dehydrogenase: IY72_05340, IY72_09155, IY72_13225.
4. From the substrate of step 2: Glycine + Tetrahydrofolate => Ammonia + 5,10-Methylenetetrahydrofolate. Glycine + Tetrahydrofolate + NAD+ <=> 5,10-Methylenetetrahydrofolate + Ammonia + CO2 + NADH + H+ (R01221, EC 1.4.1.27). Catalysed by glycine cleavage system P protein (glycine dehydrogenase): IY72_14600; dihydrolipoyl dehydrogenase: IY72_05340, IY72_09155, IY72_13225; glycine cleavage system T protein (aminomethyltransferase): IY72_14610; glycine cleavage system H protein: IY72_14605.

Serine biosynthesis, glycerate-3P => serine (module M00020, complete in this genome)
1. 3-Phospho-D-glycerate => 3-Phosphonooxypyruvate. 3-Phospho-D-glycerate + NAD+ <=> 3-Phosphonooxypyruvate + NADH + H+ (R01513, EC 1.1.1.95). Catalysed by D-3-phosphoglycerate dehydrogenase / 2-oxoglutarate reductase: IY72_08080, IY72_12890.
2. 3-Phosphonooxypyruvate => O-Phospho-L-serine. O-Phospho-L-serine + 2-Oxoglutarate <=> 3-Phosphonooxypyruvate + L-Glutamate (R04173, EC 2.6.1.52). Catalysed by phosphoserine aminotransferase: IY72_08090.
3. O-Phospho-L-serine => L-Serine. O-Phospho-L-serine + H2O <=> L-Serine + Orthophosphate (R00582, EC 3.1.3.3). Catalysed by phosphoserine phosphatase: IY72_06610.

Cysteine biosynthesis, serine => cysteine (module M00021, complete in this genome)
1. L-Serine => O-Acetyl-L-serine. L-Serine + Acetyl-CoA <=> O-Acetyl-L-serine + CoA (R00586, EC 2.3.1.30). Catalysed by serine O-acetyltransferase: IY72_05990.
2. O-Acetyl-L-serine + Hydrogen sulfide => L-Cysteine. O-Acetyl-L-serine + Hydrogen sulfide <=> L-Cysteine + Acetate (R00897, EC 2.5.1.47). Catalysed by cysteine synthase: IY72_04965.

CAM (Crassulacean acid metabolism), light (module M00169, complete in this genome)
1. (S)-Malate <=> Pyruvate + CO2. (S)-Malate + NADP+ <=> Pyruvate + CO2 + NADPH + H+ (R00216, EC 1.1.1.40). Catalysed by malate dehydrogenase (oxaloacetate-decarboxylating)(NADP+): IY72_00585, IY72_00590, IY72_04795.
2. Pyruvate => Phosphoenolpyruvate. ATP + Pyruvate + Orthophosphate <=> AMP + Phosphoenolpyruvate + Diphosphate (R00206, EC 2.7.9.1). Catalysed by pyruvate, orthophosphate dikinase: IY72_02270.

Reductive pentose phosphate cycle (Calvin cycle) (module M00165, partly present)
1. CO2 + D-Ribulose 1,5-bisphosphate => 3-Phospho-D-glycerate. Reaction R00024. No gene is listed for this step.
2. 3-Phospho-D-glycerate <=> 3-Phospho-D-glyceroyl phosphate. Reaction R01512 (pgk), as in step 3 of module M00002.
3. 3-Phospho-D-glyceroyl phosphate <=> D-Glyceraldehyde 3-phosphate. Reaction R01061 (gapA), as in step 2 of module M00002.
4. D-Glyceraldehyde 3-phosphate <=> Glycerone phosphate. Reaction R01015 (IY72_05395), as in step 1 of module M00002.
5. D-Glyceraldehyde 3-phosphate + Glycerone phosphate <=> D-Fructose 1,6-bisphosphate. D-Fructose 1,6-bisphosphate <=> Glycerone phosphate + D-Glyceraldehyde 3-phosphate (R01068, EC 4.1.2.13). Catalysed by fructose-bisphosphate aldolase, class II: IY72_15300.
6. D-Fructose 1,6-bisphosphate => D-Fructose 6-phosphate. D-Fructose 1,6-bisphosphate + H2O <=> D-Fructose 6-phosphate + Orthophosphate (R00762, EC 3.1.3.11). Catalysed by fructose-1,6-bisphosphatase I: IY72_15305; fructose-1,6-bisphosphatase II / sedoheptulose-1,7-bisphosphatase: glpX (IY72_06040).
7. D-Fructose 6-phosphate + D-Glyceraldehyde 3-phosphate <=> D-Erythrose 4-phosphate + D-Xylulose 5-phosphate. Reaction R01067 (IY72_08275), as in step 8 of module M00004.
8. D-Erythrose 4-phosphate + Glycerone phosphate => Sedoheptulose 1,7-bisphosphate. Sedoheptulose 1,7-bisphosphate <=> Glycerone phosphate + D-Erythrose 4-phosphate (R01829, EC 4.1.2.13). Catalysed by fructose-bisphosphate aldolase, class II: IY72_15300.
9. From the product of step 7: D-Erythrose 4-phosphate + D-Fructose 6-phosphate <=> Sedoheptulose 7-phosphate + D-Glyceraldehyde 3-phosphate. Reaction R08575 (IY72_08610, IY72_14255), as in step 7 of module M00004.
10. From the product of step 8: Sedoheptulose 1,7-bisphosphate => Sedoheptulose 7-phosphate. Sedoheptulose 1,7-bisphosphate + H2O <=> Sedoheptulose 7-phosphate + Orthophosphate (R01845, EC 3.1.3.11, 3.1.3.37). Catalysed by fructose-1,6-bisphosphatase II / sedoheptulose-1,7-bisphosphatase: glpX.
11. Sedoheptulose 7-phosphate + D-Glyceraldehyde 3-phosphate <=> D-Ribose 5-phosphate + D-Xylulose 5-phosphate. Reaction R01641 (IY72_08275), as in step 6 of module M00004.
12. D-Ribose 5-phosphate <=> D-Ribulose 5-phosphate. Reaction R01056 (IY72_04755), as in step 5 of module M00004.
13. From the product of step 11: D-Xylulose 5-phosphate <=> D-Ribulose 5-phosphate. Reaction R01529 (IY72_03970), as in step 4 of module M00004.
14. D-Ribulose 5-phosphate => D-Ribulose 1,5-bisphosphate. Reaction R01523. No gene is listed for this step.

Semi-phosphorylative Entner-Doudoroff pathway, gluconate => glycerate-3P (module M00308, partly present)
1. D-Gluconic acid => 2-Dehydro-3-deoxy-D-gluconate. Reaction R01538. No gene is listed for this step.
2. 2-Dehydro-3-deoxy-D-gluconate => 2-Dehydro-3-deoxy-6-phospho-D-gluconate. ATP + 2-Dehydro-3-deoxy-D-gluconate <=> ADP + 2-Dehydro-3-deoxy-6-phospho-D-gluconate (R01541, EC 2.7.1.45). Catalysed by 2-dehydro-3-deoxygluconokinase: IY72_04010.
3. 2-Dehydro-3-deoxy-6-phospho-D-gluconate <=> D-Glyceraldehyde 3-phosphate + Pyruvate (R05605, EC 4.1.2.14). Catalysed by 2-dehydro-3-deoxyphosphogluconate aldolase / (4S)-4-hydroxy-2-oxoglutarate aldolase: IY72_11065.
4. D-Glyceraldehyde 3-phosphate <=> 3-Phospho-D-glyceroyl phosphate. Reaction R01061 (gapA), as in step 2 of module M00002.
5. 3-Phospho-D-glyceroyl phosphate <=> 3-Phospho-D-glycerate. Reaction R01512 (pgk), as in step 3 of module M00002.

Propanoyl-CoA metabolism, propanoyl-CoA => succinyl-CoA (module M00741, partly present)
1. Propanoyl-CoA => (S)-Methylmalonyl-CoA. ATP + Propanoyl-CoA + HCO3- <=> ADP + Orthophosphate + (S)-Methylmalonyl-CoA (R01859, EC 6.4.1.3). Catalysed by propionyl-CoA carboxylase alpha subunit: IY72_05635.
2. (S)-Methylmalonyl-CoA => (R)-Methylmalonyl-CoA. (R)-Methylmalonyl-CoA <=> (S)-Methylmalonyl-CoA (R02765, EC 5.1.99.1). Catalysed by methylmalonyl-CoA/ethylmalonyl-CoA epimerase: IY72_03830.
3. (R)-Methylmalonyl-CoA <=> Succinyl-CoA (R00833, EC 5.4.99.2). Catalysed by methylmalonyl-CoA mutase: IY72_05640.

Further reactions
* Acetyl-CoA => Malonyl-CoA. ATP + Acetyl-CoA + HCO3- <=> ADP + Orthophosphate + Malonyl-CoA (R00742, EC 6.4.1.2). Catalysed by acetyl-CoA carboxylase, biotin carboxylase subunit: IY72_04250, IY72_12090; acetyl-CoA carboxylase carboxyl transferase subunit alpha: IY72_10005; acetyl-CoA carboxylase carboxyl transferase subunit beta: IY72_10360; acetyl-CoA carboxylase biotin carboxyl carrier protein: IY72_04255, IY72_12085.
* 3-Hydroxypropionyl-CoA => Propenoyl-CoA. 3-Hydroxypropionyl-CoA <=> Propenoyl-CoA + H2O (R03045, EC 4.2.1.17). Catalysed by 3-hydroxyacyl-CoA dehydrogenase / enoyl-CoA hydratase / 3-hydroxybutyryl-CoA epimerase: IY72_14930.
* Crotonoyl-CoA <=> (S)-3-Hydroxybutanoyl-CoA. (S)-3-Hydroxybutanoyl-CoA <=> Crotonoyl-CoA + H2O (R03026, EC 4.2.1.150, 4.2.1.17). Catalysed by short-chain-enoyl-CoA hydratase: IY72_10075; 3-hydroxyacyl-CoA dehydrogenase / enoyl-CoA hydratase / 3-hydroxybutyryl-CoA epimerase: IY72_14930.
* (S)-3-Hydroxybutanoyl-CoA <=> Acetoacetyl-CoA. (S)-3-Hydroxybutanoyl-CoA + NAD+ <=> Acetoacetyl-CoA + NADH + H+ (R01975, EC 1.1.1.35). Catalysed by 3-hydroxyacyl-CoA dehydrogenase / enoyl-CoA hydratase / 3-hydroxybutyryl-CoA epimerase: IY72_14930.
* Acetoacetyl-CoA <=> Acetyl-CoA. 2 Acetyl-CoA <=> CoA + Acetoacetyl-CoA (R00238, EC 2.3.1.9). Catalysed by acetyl-CoA C-acetyltransferase: IY72_08455, IY72_12865, IY72_14095, IY72_14935.
* (2S)-Ethylmalonyl-CoA <=> (2R)-Ethylmalonyl-CoA (R09979, EC 5.1.99.1). Catalysed by methylmalonyl-CoA/ethylmalonyl-CoA epimerase: IY72_03830.
* Pyruvate => Oxaloacetate. ATP + Pyruvate + HCO3- <=> ADP + Orthophosphate + Oxaloacetate (R00344, EC 6.4.1.1). Catalysed by pyruvate carboxylase: IY72_08505, IY72_14145.
* alpha-D-Glucose => alpha-D-Glucose 6-phosphate. ATP + alpha-D-Glucose <=> ADP + alpha-D-Glucose 6-phosphate (R01786, EC 2.7.1.2). Catalysed by glucokinase: IY72_16175.
* Hydrogen peroxide => Oxygen. 2 Hydrogen peroxide <=> Oxygen + 2 H2O (R00009, EC 1.11.1.6). Catalysed by catalase: IY72_12375.
* Glycine => L-Serine. 5,10-Methylenetetrahydrofolate + Glycine + H2O <=> Tetrahydrofolate + L-Serine (R00945, EC 2.1.2.1). Catalysed by glycine hydroxymethyltransferase: glyA (IY72_03560).
* D-Glycerate => 2-Phospho-D-glycerate. D-Glycerate + ATP <=> 2-Phospho-D-glycerate + ADP (R08572, EC 2.7.1.165). Catalysed by glycerate 2-kinase: IY72_01590.
* Acetate <=> Acetyl phosphate. ATP + Acetate <=> ADP + Acetyl phosphate (R00315, EC 2.7.2.1). Catalysed by acetate kinase: IY72_12540.
* Acetate => Acetyl-CoA. ATP + Acetate + CoA <=> AMP + Diphosphate + Acetyl-CoA (R00235, EC 6.2.1.1). Catalysed by acetyl-CoA synthetase: IY72_08640, IY72_12875, IY72_14285.
* 10-Formyltetrahydrofolate => 5,10-Methenyltetrahydrofolate. 5,10-Methenyltetrahydrofolate + H2O <=> 10-Formyltetrahydrofolate + H+ (R01655, EC 3.5.4.9). Catalysed by methylenetetrahydrofolate dehydrogenase (NADP+) / methenyltetrahydrofolate cyclohydrolase: IY72_14865.
* 5,10-Methenyltetrahydrofolate => 5,10-Methylenetetrahydrofolate. 5,10-Methylenetetrahydrofolate + NADP+ <=> 5,10-Methenyltetrahydrofolate + NADPH (R01220, EC 1.5.1.5). Catalysed by methylenetetrahydrofolate dehydrogenase (NADP+) / methenyltetrahydrofolate cyclohydrolase: IY72_14865.
* 5,10-Methylenetetrahydrofolate => 5-Methyltetrahydrofolate. 5-Methyltetrahydrofolate + NAD+ <=> 5,10-Methylenetetrahydrofolate + NADH + H+ (R07168, EC 1.5.1.54). Catalysed by methylenetetrahydrofolate reductase (NADH): IY72_06880.
* Propanoyl-CoA => Propenoyl-CoA. Electron-transferring flavoprotein + Propanoyl-CoA <=> Reduced electron-transferring flavoprotein + Propenoyl-CoA (R04432, EC 1.3.8.1). Catalysed by butyryl-CoA dehydrogenase: IY72_12860.
* 3-Oxopropanoate => Acetyl-CoA. 3-Oxopropanoate + CoA + NAD+ <=> Acetyl-CoA + CO2 + NADH + H+ (R00705, EC 1.2.1.18, 1.2.1.27). Catalysed by malonate-semialdehyde dehydrogenase (acetylating) / methylmalonate-semialdehyde dehydrogenase: IY72_08750, IY72_14395.
* 3-Oxopropanoate => Acetyl-CoA. 3-Oxopropanoate + CoA + NADP+ <=> Acetyl-CoA + CO2 + NADPH + H+ (R00706, EC 1.2.1.18). Catalysed by malonate-semialdehyde dehydrogenase (acetylating) / methylmalonate-semialdehyde dehydrogenase: IY72_08750, IY72_14395.
* Oxaloacetate => Phosphoenolpyruvate. ATP + Oxaloacetate <=> ADP + Phosphoenolpyruvate + CO2 (R00341, EC 4.1.1.49). Catalysed by phosphoenolpyruvate carboxykinase (ATP): IY72_10290.
* D-Ribose 5-phosphate <=> 5-Phospho-alpha-D-ribose 1-diphosphate. ATP + D-Ribose 5-phosphate <=> AMP + 5-Phospho-alpha-D-ribose 1-diphosphate (R01049, EC 2.7.6.1). Catalysed by ribose-phosphate pyrophosphokinase: IY72_07265.
* (S)-Malate <=> Acetyl-CoA + Glyoxylate. (S)-Malate + CoA <=> Acetyl-CoA + H2O + Glyoxylate (R00472, EC 2.3.3.9). Catalysed by malate synthase: IY72_07900.
* Pyruvate => Acetyl-CoA. Pyruvate + CoA + NAD+ <=> Acetyl-CoA + CO2 + NADH + H+ (R00209, EC 1.2.1.104). Catalysed by pyruvate dehydrogenase E1 component subunit alpha: IY72_05355; pyruvate dehydrogenase E1 component subunit beta: IY72_05350; dihydrolipoyl dehydrogenase: IY72_05340, IY72_09155, IY72_13225; pyruvate dehydrogenase E2 component (dihydrolipoyllysine-residue acetyltransferase): IY72_05345, IY72_17190.
* Butanoyl-CoA => Crotonoyl-CoA. Butanoyl-CoA + FAD <=> FADH2 + Crotonoyl-CoA (R01175, EC 1.3.8.1). Catalysed by butyryl-CoA dehydrogenase: IY72_12860.
* (S)-3-Hydroxybutanoyl-CoA <=> Acetoacetyl-CoA. (S)-3-Hydroxybutanoyl-CoA + NADP+ <=> Acetoacetyl-CoA + NADPH + H+ (R01976, EC 1.1.1.157). Catalysed by 3-hydroxybutyryl-CoA dehydrogenase: IY72_07560, IY72_09395, IY72_09945, IY72_11725, IY72_16420.
* 2-Oxoglutarate => Succinyl-CoA. 2-Oxoglutarate + CoA + NAD+ <=> Succinyl-CoA + CO2 + NADH + H+ (R08549, EC 1.2.1.105). Catalysed by 2-oxoglutarate dehydrogenase E1 component: sucA; dihydrolipoyl dehydrogenase: IY72_05340, IY72_09155, IY72_13225; 2-oxoglutarate dehydrogenase E2 component (dihydrolipoamide succinyltransferase): IY72_09175.
* alpha-D-Glucose 6-phosphate <=> beta-D-Fructose 6-phosphate (R02740, EC 5.3.1.9). Catalysed by glucose-6-phosphate isomerase: IY72_01260.
* L-Serine => Ammonia + Pyruvate. L-Serine <=> Pyruvate + Ammonia (R00220, EC 4.3.1.17, 4.3.1.19). Catalysed by L-serine dehydratase: IY72_05565; threonine dehydratase: IY72_04955.
* Formaldehyde => Formate. S-Formylglutathione + H2O <=> Formate + Glutathione (R00527, EC 3.1.2.12). Catalysed by S-formylglutathione hydrolase: IY72_00490.

Modules complete in this genome
* Serine biosynthesis, glycerate-3P => serine (M00020)
* Cysteine biosynthesis, serine => cysteine (M00021)
* Citrate cycle, first carbon oxidation, oxaloacetate => 2-oxoglutarate (M00010)
* Citrate cycle, second carbon oxidation, 2-oxoglutarate => oxaloacetate (M00011)
* Glycolysis, core module involving three-carbon compounds (M00002)
* Pentose phosphate pathway (Pentose phosphate cycle) (M00004)
* PRPP biosynthesis, ribose-5P => PRPP (M00005)
* Pentose phosphate pathway, oxidative phase, glucose-6P => ribulose-5P (M00006)
* Pentose phosphate pathway, non-oxidative phase, fructose-6P => ribose-5P (M00007)
* Citrate cycle (TCA cycle, Krebs cycle) (M00009)
* Glycine cleavage system (M00621)
* Pyruvate oxidation, pyruvate => acetyl-CoA (M00307)
* CAM (Crassulacean acid metabolism), light (M00169)
